filtered-Reactions.tbl (DriesClose/Validation-PaRMMoSaHN): L-serine biosynthesis II
Organism: an organism or community that the file does not name
3 reactions and 5 genes.

1. L-Serine:pyruvate aminotransferase (rxn00422_c0), EC 2.6.1.51
   Pyruvate + L-Serine ⇌ L-Alanine + Hydroxypyruvate  (cytosol)
   Genes: EGBHEG_26590

2. D-Glycerate:NAD+ 2-oxidoreductase (rxn01011_c0), EC 1.1.1.29
   NAD + Glycerate ⇌ H+ + NADH + Hydroxypyruvate  (cytosol)
   Genes: EGBHEG_01005 or EGBHEG_05940 or EGBHEG_12360 or EGBHEG_17880

3. D-Glycerate:NADP+ 2-oxidoreductase (rxn01013_c0), EC 1.1.1.81
   NADP + Glycerate ⇌ H+ + NADPH + Hydroxypyruvate  (cytosol)
   Genes: EGBHEG_01005 or EGBHEG_17880